One subsystem of AGORA2 Enterococcus faecium UAA430, a genome-scale metabolic model of Enterococcus faecium UAA430, version 2.01: 10 reactions and 11 genes.

1. 6-phospho-beta-galactosidase, EC 3.2.1.85
   Water + Lactose 6-phosphate <=> 6-Phospho-D-galactose + D-glucose  (cytosol)

2. 6-phospho-beta-galactosidase, EC 3.2.1.85
   Water + Lactose 6-phosphate <=> 6-Phospho-D-galactose + beta D-glucose  (cytosol)
   Genes: UIW_RS03405

3. galactose-6-phosphate isomerase, EC 5.3.1.26
   6-Phospho-D-galactose <=> D-Tagatose 6-phosphate  (cytosol)

4. b-galactosidase, EC 3.2.1.23
   Water + Lactose => D-Galactose + D-glucose  (cytosol)
   Genes: UIW_RS09100 or UIW_RS09105

5. Galactokinase, EC 2.7.1.6
   ATP + D-Galactose => ADP + D-galactopyranose 1-phosphate + proton  (cytosol)
   Genes: UIW_RS14565

6. Galactose-1-Phosphate Uridylyltransferase, EC 2.7.7.10, 2.7.7.64
   D-galactopyranose 1-phosphate + proton + UTP <=> Diphosphate + UDP-D-galactose(2-)  (cytosol)
   Genes: UIW_RS08635

7. UDPglucose 4-Epimerase, EC 5.1.3.2
   UDPglucose <=> UDP-D-galactose(2-)  (cytosol)
   Genes: UIW_RS08630 or UIW_RS07515 or UIW_RS12730

8. UDPglucose-Hexose-1-Phosphate Uridylyltransferase, EC 2.7.7.12
   D-galactopyranose 1-phosphate + UDPglucose <=> D-Glucose 1-phosphate + UDP-D-galactose(2-)  (cytosol)

9. UTP-Glucose-1-Phosphate Uridylyltransferase, EC 2.7.7.9
   D-Glucose 1-phosphate + proton + UTP <=> Diphosphate + UDPglucose  (cytosol)
   Genes: UIW_RS14830 or UIW_RS12930

10. Tagatose-bisphosphate aldolase, EC 4.1.2.40
   D-Tagatose 1,6-biphosphate <=> Dihydroxyacetone phosphate + Glyceraldehyde 3-phosphate  (cytosol)
   Genes: UIW_RS12650

Subsystem: Galactose metabolism